One subsystem of Path2Models BMID000000142408, a genome-scale metabolic model of Staphylococcus aureus (strain JKD6159): 4 reactions and 5 genes.
The model assigns no subsystems; reactions are grouped by the KEGG pathway of their KEGG reaction, so a group may be only a fragment of its pathway. Arrows are two-way because the pipeline did not curate directions.

- CoA + acetoacetyl-CoA(4-) <-> 2 acetyl-CoA(4-) in the intracellular. Acetyl-CoA:acetyl-CoA C-acetyltransferase (EC 2.3.1.16, 2.3.1.9), encoded by SAA6159_00328 or SAA6159_00529.
- H(+) + NADH(2-) + acetyl-CoA(4-) <-> CoA + acetaldehyde + NAD(+) in the intracellular. acetaldehyde:NAD+ oxidoreductase (CoA-acetylating) (EC 1.2.1.10), encoded by SAA6159_00132.
- H(+) + acetoacetyl-CoA(4-) + NADPH <-> (S)-3-hydroxybutanoyl-CoA(4-) + NADP(+) in the intracellular. (S)-3-Hydroxybutanoyl-CoA:NADP+ oxidoreductase (EC 1.1.1.157, 1.1.1.35), encoded by SAA6159_00206.
- (3E)-2-oxohex-3-enedioate <-> (3E)-2-oxohex-3-enedioate in the intracellular. R03966 (EC 5.3.2.-, 5.3.2.6), encoded by SAA6159_01228.

Genes: SAA6159_00328, SAA6159_00529, SAA6159_01228, SAA6159_00132, SAA6159_00206

Subsystem: Benzoate degradation